698737.3 (emmamglass/PATHGENN): Histidine metabolism
Organism: Staphylococcus lugdunensis HKU09-01
3 reactions and 5 genes.
The model file names no subsystems; reactions are grouped by the subsystem or pathway that their identifiers have in BiGG, VMH, KEGG or MetaCyc, so a group may be only a fragment of its pathway.
The model names genes by KEGG entries, such as pff:PFLUOLIPICF724150. These are probably homologs, not this organism's own genes.

1. S-adenosyl-L-methionine:L-histidine Nalpha-methyltransferase (rxn14097_c), EC 2.1.1.44
   L-Histidine + 3 S-Adenosyl-L-methionine <=> Hercynine + 3 S-Adenosyl-homocysteine + 3 H+  (cytosol)
   Genes: pff:PFLUOLIPICF724150

2. Imidazole acetaldehyde:NAD+ oxidoreductase (rxn32516_c), EC 1.2.1.3
   Imidazole acetaldehyde + H2O + NAD <=> 4-Imidazoleacetate + NADH + 2 H+  (cytosol)
   Genes: slg:SLGD_01007 or slg:SLGD_00902 or slg:SLGD_00479

3. 5-Amino-2-oxopentanoate:2-oxoglutarate aminotransferase (rxn38148_c), EC 2.6.1.9
   imidazole acetol-phosphate + L-Glutamate <=> L-histidinol-phosphate + 2-Oxoglutarate  (cytosol)
   Genes: slg:SLGD_02109